One subsystem of P2_F9 (Mvgnu/glyclact), a genome-scale metabolic model of an organism or community that the file does not name: 3 reactions and 2 genes.
The model file names no subsystems; reactions are grouped by the subsystem or pathway that their identifiers have in BiGG, VMH, KEGG or MetaCyc, so a group may be only a fragment of its pathway.

1. UDP-N-acetylglucosamine-N-acetylmuramyl-(pentapeptide)pyrophosphoryl-undecaprenol N-acetylglucosamine transferase
   Undecaprenyl-diphospho-N-acetylmuramoyl-L-alanyl-gamma-D-glutamyl-L-lysyl-D-alanyl-D-alanine + UDP-N-acetyl-D-glucosamine ⇌ Undecaprenyl-diphospho-N-acetylmuramoyl-(N-acetylglucosamine)-L-alanyl-gamma-D-glutamyl-L-lysyl-D-alanyl-D-alanine + UDP + H+  (cytosol)
   Genes: MMFFGEPD_00119

2. Diacylglycerol kinase
   ATP + 1,2-diacyl-sn-glycerol 3-phosphate (MRSA) → ADP + H+ + Phosphatidic acid  (cytosol)
   Genes: MMFFGEPD_05746

3. Phosphatidate phosphatase
   H2O + Phosphatidic acid → 1,2-diacyl-sn-glycerol 3-phosphate (MRSA) + Phosphate  (cytosol)

Genes: MMFFGEPD_05746, MMFFGEPD_00119

Subsystem: Cell Wall/Membrane/Envelope Metabolism